One subsystem of Lactobacillus zymae DSM 19395 (Tjmoutinho/Lactobacillus), a genome-scale metabolic model of Levilactobacillus zymae DSM 19395: 7 reactions and 8 genes.
The model file names no subsystems; reactions are grouped by the subsystem or pathway that their identifiers have in BiGG, VMH, KEGG or MetaCyc, so a group may be only a fragment of its pathway.

- ATP + Thiamin ⇌ AMP + TPP + H+ in the cytosol. ATP:thiamine diphosphotransferase (EC 2.7.6.2), encoded by 1423817_._3_._peg_._306.
- ATP + H+ + Thiamine phosphate ⇌ ADP + TPP in the cytosol. ATP:thiamin-phosphate phosphotransferase (EC 2.7.4.16), encoded by 1423817_._3_._peg_._2149.
- H2O + Thiamin → H+ + Toxopyrimidine + 4-Methyl-5--2-hydroxyethyl-thiazole in the cytosol. Thiamin hydrolase (EC 3.5.99.2), encoded by 1423817_._3_._peg_._1768 or 1423817_._3_._peg_._1352.
- ATP + Toxopyrimidine ⇌ ADP + H+ + 4-Amino-5-phosphomethyl-2-methylpyrimidine in the cytosol. ATP:4-amino-5-hydroxymethyl-2-methylpyrimidine 5-phosphotransferase (EC 2.7.1.49), encoded by 1423817_._3_._peg_._1682 or 1423817_._3_._peg_._2186.
- ATP + H+ + 4-Amino-5-phosphomethyl-2-methylpyrimidine ⇌ ADP + 4-Amino-2-methyl-5-diphosphomethylpyrimidine in the cytosol. ATP:4-amino-2-methyl-5-phosphomethylpyrimidine phosphotransferase (EC 2.7.4.7), encoded by 1423817_._3_._peg_._1682 or 1423817_._3_._peg_._2186.
- 4-Methyl-5--2-phosphoethyl-thiazole + 4-Amino-2-methyl-5-diphosphomethylpyrimidine ⇌ PPi + Thiamine phosphate in the cytosol. 2-methyl-4-amino-5-hydroxymethylpyrimidine-diphosphate:4-methyl-5-(2-phosphoethyl)-thiazole 2-methyl-4-aminopyridine-5-methenyltransferase (EC 2.5.1.3), encoded by 1423817_._3_._peg_._2187.
- ATP + 4-Methyl-5--2-hydroxyethyl-thiazole ⇌ ADP + H+ + 4-Methyl-5--2-phosphoethyl-thiazole in the cytosol. ATP:4-methyl-5-(2-hydroxyethyl)-thiazole 2-phosphotransferase (EC 2.7.1.50), encoded by 1423817_._3_._peg_._2185.

Subsystem: Thiamine metabolism